eciCG875_repaired (xueliang20/MPECMM): Transport, Inner Membrane (part 1 of 2)
Organism: Corynebacterium glutamicum ATCC 13032
222 reactions.
The model file names no subsystems; reactions are grouped by the subsystem or pathway that their identifiers have in BiGG, VMH, KEGG or MetaCyc, so a group may be only a fragment of its pathway.

reaction | equation | compartment | EC | gene rule | PMID
D-fructose transport via PEP:Pyr PTS | D-Fructose [extracellular space] + Phosphoenolpyruvate [cytosol] ⇌ D-Fructose 1-phosphate [cytosol] + Pyruvate [cytosol] | several | - | - | -
D-glucose transport via PEP:Pyr PTS | 1.7e-05 prot_Q8NLB2 [cytosol] + Phosphoenolpyruvate [cytosol] + D-Glucose [extracellular space] ⇌ Pyruvate [cytosol] + D-Glucose 6-phosphate [cytosol] | several | - | - | -
Glucose-6-phosphate transport via phosphate antiport | 2 Phosphate [cytosol] + D-Glucose 6-phosphate [extracellular space] ⇌ D-Glucose 6-phosphate [cytosol] + 2 Phosphate [extracellular space] | several | - | - | -
N-acetyl-D-mannosamine transport via PTS | Phosphoenolpyruvate [cytosol] + N-Acetyl-D-mannosamine [extracellular space] ⇌ Pyruvate [cytosol] + N-Acetyl-D-mannosamine 6-phosphate [cytosol] | several | - | - | -
N-acetylmuramate transport via PEP:Pyr PTS | Phosphoenolpyruvate [cytosol] + N-Acetylmuramate [extracellular space] ⇌ Pyruvate [cytosol] + N-acetylmuramate 6-phosphate [cytosol] | several | - | - | -
D-mannose transport via PEP:Pyr PTS | Phosphoenolpyruvate [cytosol] + D-Mannose [extracellular space] ⇌ Pyruvate [cytosol] + D-Mannose 6-phosphate [cytosol] | several | - | - | -
Mannose-6-phosphate transport via phosphate antiport | 2 Phosphate [cytosol] + D-Mannose 6-phosphate [extracellular space] ⇌ D-Mannose 6-phosphate [cytosol] + 2 Phosphate [extracellular space] | several | - | - | -
Chitobiose transport via PEP:Pyr PTS | Phosphoenolpyruvate [cytosol] + N,N-diacetylchitobiose [extracellular space] ⇌ Pyruvate [cytosol] + diacetylchitobiose-6-phosphate [cytosol] | several | - | - | -
Fructose transport via PEP:Pyr PTS (f6p generating) | Phosphoenolpyruvate [cytosol] + D-Fructose [extracellular space] ⇌ Pyruvate [cytosol] + D-Fructose 6-phosphate [cytosol] | several | - | - | -
Fructose-6-phosphate transport via phosphate antiport | 2 Phosphate [cytosol] + D-Fructose 6-phosphate [extracellular space] ⇌ D-Fructose 6-phosphate [cytosol] + 2 Phosphate [extracellular space] | several | - | - | -
Galactitol transport via PEP:Pyr PTS | Phosphoenolpyruvate [cytosol] + Galactitol [extracellular space] ⇌ Pyruvate [cytosol] + Galactitol 1-phosphate [cytosol] | several | - | - | -
D-glucosamine transport via PEP:Pyr PTS | Phosphoenolpyruvate [cytosol] + D-Glucosamine [extracellular space] ⇌ Pyruvate [cytosol] + D-Glucosamine 6-phosphate [cytosol] | several | - | - | -
D-Glucosamine 6-phosphate transport via phosphate antiport | 2 Phosphate [cytosol] + D-Glucosamine 6-phosphate [extracellular space] ⇌ D-Glucosamine 6-phosphate [cytosol] + 2 Phosphate [extracellular space] | several | - | - | -
Maltose transport via PEP:Pyr PTS | Phosphoenolpyruvate [cytosol] + Maltose [extracellular space] ⇌ Pyruvate [cytosol] + Maltose 6-phosphate [cytosol] | several | - | - | -
Pyruvate reversible transport via proton symport | H+ [extracellular space] + Pyruvate [extracellular space] ⇌ H+ [cytosol] + Pyruvate [cytosol] | several | - | - | -
Trehalose transport via PEP:Pyr PTS | Phosphoenolpyruvate [cytosol] + Trehalose [extracellular space] ⇌ Pyruvate [cytosol] + alpha,alpha-Trehalose 6-phosphate [cytosol] | several | 2.7.1.69 | - | -
N-Acetyl-D-glucosamine transport via PEP:Pyr PTS | 1.7e-05 prot_Q8NLB2 [cytosol] + Phosphoenolpyruvate [cytosol] + N-Acetyl-D-glucosamine [extracellular space] ⇌ Pyruvate [cytosol] + N-Acetyl-D-glucosamine 6-phosphate [cytosol] | several | - | - | -
Arbutin transport via PEP:Pyr PTS | 1.1e-05 prot_Q8NMU4 [cytosol] + Phosphoenolpyruvate [cytosol] + Arbutin [extracellular space] ⇌ Pyruvate [cytosol] + Arbutin 6-phosphate [cytosol] | several | - | - | -
Mannitol transport via PEP:Pyr PTS | 1.7e-05 prot_Q8NLB2 [cytosol] + Phosphoenolpyruvate [cytosol] + D-Mannitol [extracellular space] ⇌ Pyruvate [cytosol] + D-Mannitol 1-phosphate [cytosol] | several | - | - | -
D-sorbitol transport via PEP:Pyr PTS | 1.7e-05 prot_Q8NLB2 [cytosol] + Phosphoenolpyruvate [cytosol] + D-Sorbitol [extracellular space] ⇌ Pyruvate [cytosol] + D-Sorbitol 6-phosphate [cytosol] | several | - | - | -
L-ascorbate transport via PEP:Pyr PTS | 0.000108 prot_Q8NLB1 [cytosol] + Phosphoenolpyruvate [cytosol] + L-Ascorbate [extracellular space] ⇌ Pyruvate [cytosol] + L-ascorbate-6-phosphate [cytosol] | several | - | - | -
L-ascorbate transport via PEP:Pyr PTS | 1.1e-05 prot_Q8NMU4 [cytosol] + Phosphoenolpyruvate [cytosol] + L-Ascorbate [extracellular space] ⇌ Pyruvate [cytosol] + L-ascorbate-6-phosphate [cytosol] | several | - | - | -
Sucrose transport via PEP:Pyr | 0.000113 prot_Q8NMD6 [cytosol] + Phosphoenolpyruvate [cytosol] + Sucrose [extracellular space] ⇌ Pyruvate [cytosol] + Sucrose 6-phosphate [cytosol] | several | - | - | -
Sucrose transport via PEP:Pyr | 1.7e-05 prot_Q8NLB2 [cytosol] + Phosphoenolpyruvate [cytosol] + Sucrose [extracellular space] ⇌ Pyruvate [cytosol] + Sucrose 6-phosphate [cytosol] | several | - | - | -
Butanesulfonate transport via ABC system | ATP [cytosol] + butso3 [extracellular space] + H2O [cytosol] ⇌ ADP [cytosol] + butso3 [cytosol] + H+ [cytosol] + Phosphate [cytosol] | several | - | - | -
D-glucose transport via ABC system | ATP [cytosol] + H2O [cytosol] + D-Glucose [extracellular space] ⇌ H+ [cytosol] + ADP [cytosol] + Phosphate [cytosol] + D-Glucose [cytosol] | several | 3.6.3.17 | - | -
CO2 transporter via diffusion | CO2 [cytosol] ⇌ CO2 [extracellular space] | several | - | - | -
L-lactate reversible transport via proton symport | H+ [extracellular space] + L-Lactate [extracellular space] ⇌ H+ [cytosol] + L-Lactate [cytosol] | several | - | - | -
Phosphatidylglycerophosphate transport via ABC system (n-C16:0, periplasm) | Phosphatidylglycerophosphate (dihexadecanoyl, n-C16:0) [cytosol] + ATP [cytosol] + H2O [cytosol] ⇌ Phosphate [cytosol] + ADP [cytosol] + H+ [cytosol] + Phosphatidylglycerophosphate (dihexadecanoyl, n-C16:0) [extracellular space] | several | - | - | -
Glycerol transport via channel | Glycerol [cytosol] ⇌ Glycerol [extracellular space] | several | - | - | -
Maltose transport via ABC system | ATP [cytosol] + H2O [cytosol] + Maltose [extracellular space] ⇌ H+ [cytosol] + ADP [cytosol] + Phosphate [cytosol] + Maltose [cytosol] | several | 3.6.3.19 | - | -
L-tryptophan reversible transport via proton symport | H+ [extracellular space] + L-Tryptophan [extracellular space] ⇌ H+ [cytosol] + L-Tryptophan [cytosol] | several | - | - | -
Glycine betaine transport via ABC system | ATP [cytosol] + H2O [cytosol] + Glycine betaine [extracellular space] ⇌ Phosphate [cytosol] + ADP [cytosol] + Glycine betaine [cytosol] + H+ [cytosol] | several | - | - | -
Glycine betaine transport via proton symport | Glycine betaine [extracellular space] + H+ [extracellular space] ⇌ Glycine betaine [cytosol] + H+ [cytosol] | several | - | - | -
L-leucine reversible transport via proton symport | H+ [extracellular space] + L-Leucine [extracellular space] ⇌ H+ [cytosol] + L-Leucine [cytosol] | several | - | - | -
L-leucine transport via ABC system | ATP [cytosol] + H2O [cytosol] + L-Leucine [extracellular space] ⇌ H+ [cytosol] + ADP [cytosol] + Phosphate [cytosol] + L-Leucine [cytosol] | several | - | - | -
Fumarate transport via proton symport (2 H) | 2 H+ [extracellular space] + Fumarate [extracellular space] ⇌ 2 H+ [cytosol] + Fumarate [cytosol] | several | - | - | -
Fumarate transport via proton symport (3 H) | 3 H+ [extracellular space] + Fumarate [extracellular space] ⇌ 3 H+ [cytosol] + Fumarate [cytosol] | several | - | - | -
L-glutamate transport via ABC system | ATP [cytosol] + H2O [cytosol] + L-Glutamate [extracellular space] ⇌ H+ [cytosol] + L-Glutamate [cytosol] + ADP [cytosol] + Phosphate [cytosol] | several | 3.6.3.21 | - | -
Na+/glutamate symport | L-Glutamate [extracellular space] + Sodium [extracellular space] ⇌ L-Glutamate [cytosol] + Sodium [cytosol] | several | - | - | -
L-glutamate transport via proton symport, reversible | L-Glutamate [extracellular space] + H+ [extracellular space] ⇌ L-Glutamate [cytosol] + H+ [cytosol] | several | - | - | -
D-fructuronate transport via proton symport, reversible | H+ [extracellular space] + D-Fructuronate [extracellular space] ⇌ H+ [cytosol] + D-Fructuronate [cytosol] | several | - | - | -
L-methionine transport via ABC system | ATP [cytosol] + H2O [cytosol] + L-Methionine [extracellular space] ⇌ H+ [cytosol] + ADP [cytosol] + Phosphate [cytosol] + L-Methionine [cytosol] | several | - | - | -
Manganese (Mn+2) transport in via proton symport | H+ [extracellular space] + Mn2+ [extracellular space] ⇌ H+ [cytosol] + Mn2+ [cytosol] | several | - | - | -
Cronobetaine outward transport (H+ antiport) | H+ [extracellular space] + crotonobetaine [extracellular space] ⇌ H+ [cytosol] + crotonobetaine [cytosol] | several | - | - | -
Crotonobetaine transport via ABC system | ATP [cytosol] + H2O [cytosol] + crotonobetaine [extracellular space] ⇌ H+ [cytosol] + ADP [cytosol] + Phosphate [cytosol] + crotonobetaine [cytosol] | several | - | - | -
Na+/Propionate symporter | Sodium [extracellular space] + Propionate (n-C3:0) [extracellular space] ⇌ Sodium [cytosol] + Propionate (n-C3:0) [cytosol] | several | - | - | -
H+/Propionate symporter | H+ [extracellular space] + Propionate (n-C3:0) [extracellular space] ⇌ H+ [cytosol] + Propionate (n-C3:0) [cytosol] | several | - | - | -
D-ribose transport via ABC system | ATP [cytosol] + H2O [cytosol] + D-Ribose [extracellular space] ⇌ H+ [cytosol] + ADP [cytosol] + Phosphate [cytosol] + D-Ribose [cytosol] | several | 3.6.3.17 | - | -
Sn-glycerol-3-phosphocholine transport via ABC system | ATP [cytosol] + H2O [cytosol] + sn-Glycero-3-phosphocholine [extracellular space] ⇌ Phosphate [cytosol] + ADP [cytosol] + sn-Glycero-3-phosphocholine [cytosol] + H+ [cytosol] | several | - | - | -
Sn-glycerol-3-phosphoethanolamine transport via ABC system | ATP [cytosol] + H2O [cytosol] + sn-Glycero-3-phosphoethanolamine [extracellular space] ⇌ sn-Glycero-3-phosphoethanolamine [cytosol] + Phosphate [cytosol] + ADP [cytosol] + H+ [cytosol] | several | - | - | -
Sn-glycerol-3-phosphoglycerol transport via ABC system | ATP [cytosol] + H2O [cytosol] + Glycerophosphoglycerol [extracellular space] ⇌ H+ [cytosol] + ADP [cytosol] + Phosphate [cytosol] + Glycerophosphoglycerol [cytosol] | several | - | - | -
Sn-glycerol-3-phosphoethanolamine transport via ABC system | ATP [cytosol] + H2O [cytosol] + sn-Glycero-3-phospho-1-inositol [extracellular space] ⇌ sn-Glycero-3-phospho-1-inositol [cytosol] + Phosphate [cytosol] + ADP [cytosol] + H+ [cytosol] | several | - | - | -
Sn-glycerol-3-phosphoserine transport via ABC system | ATP [cytosol] + H2O [cytosol] + Glycerophosphoserine [extracellular space] ⇌ H+ [cytosol] + ADP [cytosol] + Phosphate [cytosol] + Glycerophosphoserine [cytosol] | several | - | - | -
Sn-Glycerol 2-phosphate transport via ABC system | ATP [cytosol] + H2O [cytosol] + Glycerol 2-phosphate [extracellular space] ⇌ Glycerol 2-phosphate [cytosol] + Phosphate [cytosol] + ADP [cytosol] + H+ [cytosol] | several | - | - | -
Sn-Glycerol 3-phosphate transport via ABC system | ATP [cytosol] + H2O [cytosol] + Glycerol 3-phosphate [extracellular space] ⇌ H+ [cytosol] + ADP [cytosol] + Phosphate [cytosol] + Glycerol 3-phosphate [cytosol] | several | 3.6.3.20 | - | -
Glycerol-3-phosphate : phosphate antiporter | Phosphate [cytosol] + Glycerol 3-phosphate [extracellular space] ⇌ Glycerol 3-phosphate [cytosol] + Phosphate [extracellular space] | several | - | - | -
Acetaldehyde reversible transport | Acetaldehyde [extracellular space] ⇌ Acetaldehyde [cytosol] | several | - | - | -
Acetate reversible transport via proton symport | H+ [extracellular space] + Acetate [extracellular space] ⇌ H+ [cytosol] + Acetate [cytosol] | several | - | - | -
Adenine transport via proton symport (reversible) | H+ [extracellular space] + Adenine [extracellular space] ⇌ H+ [cytosol] + Adenine [cytosol] | several | - | - | -
Adenosylcobalamin transport via ABC system | ATP [cytosol] + H2O [cytosol] + Adenosylcobalamin [extracellular space] ⇌ Phosphate [cytosol] + ADP [cytosol] + Adenosylcobalamin [cytosol] + H+ [cytosol] | several | - | - | -
2-oxoglutarate reversible transport via symport | H+ [extracellular space] + 2-Oxoglutarate [extracellular space] ⇌ H+ [cytosol] + 2-Oxoglutarate [cytosol] | several | - | - | -
L-alanine transport via ABC system | ATP [cytosol] + H2O [cytosol] + L-Alanine [extracellular space] ⇌ L-Alanine [cytosol] + H+ [cytosol] + ADP [cytosol] + Phosphate [cytosol] | several | - | - | -
L-alanine transport in via proton symport | L-Alanine [extracellular space] + H+ [extracellular space] ⇌ L-Alanine [cytosol] + H+ [cytosol] | several | - | - | -
D-alanyl-D-alanine (DalaDala) transport via ABC system | ATP [cytosol] + H2O [cytosol] + D-Alanyl-D-alanine [extracellular space] ⇌ H+ [cytosol] + ADP [cytosol] + Phosphate [cytosol] + D-Alanyl-D-alanine [cytosol] | several | - | - | -
L-asparagine transport via ABC system | ATP [cytosol] + H2O [cytosol] + L-Asparagine [extracellular space] ⇌ H+ [cytosol] + ADP [cytosol] + Phosphate [cytosol] + L-Asparagine [cytosol] | several | - | - | -
L-asparagine reversible transport via proton symport | H+ [extracellular space] + L-Asparagine [extracellular space] ⇌ H+ [cytosol] + L-Asparagine [cytosol] | several | - | - | -
L-aspartate transport via ABC system | ATP [cytosol] + H2O [cytosol] + L-Aspartate [extracellular space] ⇌ H+ [cytosol] + ADP [cytosol] + Phosphate [cytosol] + L-Aspartate [cytosol] | several | 3.6.3.21 | - | -
Beta-alanine transport in via proton symport | H+ [extracellular space] + beta-Alanine [extracellular space] ⇌ H+ [cytosol] + beta-Alanine [cytosol] | several | - | - | -
L-Cysteinylglycine (Cys-Gly) transport via ABC system | ATP [cytosol] + H2O [cytosol] + Cys-Gly [extracellular space] ⇌ H+ [cytosol] + ADP [cytosol] + Phosphate [cytosol] + Cys-Gly [cytosol] | several | - | - | -
L-carnitine transport via ABC system | ATP [cytosol] + H2O [cytosol] + L-Carnitine [extracellular space] ⇌ H+ [cytosol] + ADP [cytosol] + Phosphate [cytosol] + L-Carnitine [cytosol] | several | - | - | -
L-carnitine outward transport (H+ antiport) | H+ [extracellular space] + L-Carnitine [extracellular space] ⇌ H+ [cytosol] + L-Carnitine [cytosol] | several | - | - | -
L-carnitine/D-carnitine antiporter | L-Carnitine [extracellular space] + D-Carnitine [cytosol] ⇌ L-Carnitine [cytosol] + D-Carnitine [extracellular space] | several | - | - | -
D-carnitine transport via ABC system | ATP [cytosol] + H2O [cytosol] + D-Carnitine [extracellular space] ⇌ H+ [cytosol] + ADP [cytosol] + Phosphate [cytosol] + D-Carnitine [cytosol] | several | - | - | -
D-carnitine outward transport (H+ antiport) | H+ [extracellular space] + D-Carnitine [extracellular space] ⇌ H+ [cytosol] + D-Carnitine [cytosol] | several | - | - | -
D-alanine transport in via proton symport | H+ [extracellular space] + D-Alanine [extracellular space] ⇌ D-Alanine [cytosol] + H+ [cytosol] | several | - | - | -
M-diaminopimelic acid ABC transport | ATP [cytosol] + H2O [cytosol] + meso-2,6-Diaminoheptanedioate [extracellular space] ⇌ H+ [cytosol] + ADP [cytosol] + meso-2,6-Diaminoheptanedioate [cytosol] + Phosphate [cytosol] | several | - | - | -
Dihydroxyacetone transport via facilitated diffusion | Dihydroxyacetone [extracellular space] ⇌ Dihydroxyacetone [cytosol] | several | - | - | -
D-lactate transport via proton symport | H+ [extracellular space] + D-Lactate [extracellular space] ⇌ H+ [cytosol] + D-Lactate [cytosol] | several | - | - | -
D-serine transport in via proton symport | D-Serine [extracellular space] + H+ [extracellular space] ⇌ D-Serine [cytosol] + H+ [cytosol] | several | - | - | -
Deoxyuridine transport in via proton symport | H+ [extracellular space] + Deoxyuridine [extracellular space] ⇌ H+ [cytosol] + Deoxyuridine [cytosol] | several | - | - | -
Ethanol reversible transport via diffusion | Ethanol [extracellular space] ⇌ Ethanol [cytosol] | several | - | - | -
D-gluconate transport via proton symport, reversible | H+ [extracellular space] + D-Gluconate [extracellular space] ⇌ H+ [cytosol] + D-Gluconate [cytosol] | several | - | - | -
D-glucuronate transport via proton symport, reversible | H+ [extracellular space] + D-Glucuronate [extracellular space] ⇌ H+ [cytosol] + D-Glucuronate [cytosol] | several | - | - | -
L-glutamine transport via ABC system | ATP [cytosol] + H2O [cytosol] + L-Glutamine [extracellular space] ⇌ H+ [cytosol] + ADP [cytosol] + Phosphate [cytosol] + L-Glutamine [cytosol] | several | 3.6.3.21 | - | -
Glyceraldehyde facilitated diffusion | D-Glyceraldehyde [extracellular space] ⇌ D-Glyceraldehyde [cytosol] | several | - | - | -
D-glycerate transport via proton symport, reversible | H+ [extracellular space] + (R)-Glycerate [extracellular space] ⇌ H+ [cytosol] + (R)-Glycerate [cytosol] | several | - | - | -
Guanosine transport in via proton symport | H+ [extracellular space] + Guanosine [extracellular space] ⇌ H+ [cytosol] + Guanosine [cytosol] | several | - | - | -
Guanine transport in via proton symport | H+ [extracellular space] + Guanine [extracellular space] ⇌ H+ [cytosol] + Guanine [cytosol] | several | - | - | -
Guanine transport via diffusion | Guanine [extracellular space] ⇌ Guanine [cytosol] | several | - | - | -
H2O transport via diffusion | H2O [extracellular space] ⇌ H2O [cytosol] | several | - | - | -
H2s transport | Hydrogen sulfide [cytosol] ⇌ Hydrogen sulfide [extracellular space] | several | - | - | -
H2Stex_Rev | Hydrogen sulfide [cytosol] ⇌ Hydrogen sulfide [extracellular space] | several | - | - | -
Hydrogen transport diffusion | H2 [extracellular space] ⇌ H2 [cytosol] | several | - | - | -
L-histidine transport via ABC system | ATP [cytosol] + H2O [cytosol] + L-Histidine [extracellular space] ⇌ H+ [cytosol] + ADP [cytosol] + Phosphate [cytosol] + L-Histidine [cytosol] | several | 3.6.3.21 | - | -
L-histidine reversible transport via proton symport | H+ [extracellular space] + L-Histidine [extracellular space] ⇌ H+ [cytosol] + L-Histidine [cytosol] | several | - | - | -
L-homoserineserine efflux via proton symport | L-Homoserine [cytosol] + H+ [extracellular space] ⇌ H+ [cytosol] + L-Homoserine [extracellular space] | several | - | - | -
Hypoxanthine transport | Hypoxanthine [extracellular space] ⇌ Hypoxanthine [cytosol] | several | - | - | -
L-isoleucine transport via ABC system | ATP [cytosol] + H2O [cytosol] + L-Isoleucine [extracellular space] ⇌ H+ [cytosol] + ADP [cytosol] + Phosphate [cytosol] + L-Isoleucine [cytosol] | several | - | - | -
L-isoleucine reversible transport via proton symport | H+ [extracellular space] + L-Isoleucine [extracellular space] ⇌ H+ [cytosol] + L-Isoleucine [cytosol] | several | - | - | -
L-malate transport out via proton antiport | H+ [extracellular space] + L-Malate [cytosol] ⇌ H+ [cytosol] + L-Malate [extracellular space] | several | - | - | -
Nicotinic acid uptake | Nicotinate [extracellular space] ⇌ Nicotinate [cytosol] | several | - | - | -
NMN transport via NMN glycohydrolase | H2O [cytosol] + NMN [extracellular space] ⇌ H+ [cytosol] + alpha-D-Ribose 5-phosphate [cytosol] + Nicotinamide [cytosol] | several | 3.2.2.14 | - | -
Orotate transport via proton symport (2 H) | 2 H+ [extracellular space] + Orotate [extracellular space] ⇌ 2 H+ [cytosol] + Orotate [cytosol] | several | - | - | -
Phosphatidate transport via ABC system (n-C12:0, periplasm) | 1,2-didodecanoyl-sn-glycerol 3-phosphate [cytosol] + ATP [cytosol] + H2O [cytosol] ⇌ Phosphate [cytosol] + ADP [cytosol] + H+ [cytosol] + 1,2-didodecanoyl-sn-glycerol 3-phosphate [extracellular space] | several | - | - | -
Phosphatidate transport via ABC system (n-C14:0, periplasm) | 1,2-ditetradecanoyl-sn-glycerol 3-phosphate [cytosol] + ATP [cytosol] + H2O [cytosol] ⇌ Phosphate [cytosol] + ADP [cytosol] + H+ [cytosol] + 1,2-ditetradecanoyl-sn-glycerol 3-phosphate [extracellular space] | several | - | - | -
Phosphatidate transport via ABC system (n-C14:1, periplasm) | 1,2-ditetradec-7-enoyl-sn-glycerol 3-phosphate [cytosol] + ATP [cytosol] + H2O [cytosol] ⇌ Phosphate [cytosol] + ADP [cytosol] + H+ [cytosol] + 1,2-ditetradec-7-enoyl-sn-glycerol 3-phosphate [extracellular space] | several | - | - | -
Phosphatidate transport via ABC system (n-C16:0, periplasm) | 1,2-dihexadecanoyl-sn-glycerol 3-phosphate [cytosol] + ATP [cytosol] + H2O [cytosol] ⇌ Phosphate [cytosol] + ADP [cytosol] + H+ [cytosol] + 1,2-dihexadecanoyl-sn-glycerol 3-phosphate [extracellular space] | several | - | - | -
Phosphatidate transport via ABC system (n-C16:1, periplasm) | ATP [cytosol] + 1,2-dihexadec-9-enoyl-sn-glycerol 3-phosphate [cytosol] + H2O [cytosol] ⇌ Phosphate [cytosol] + ADP [cytosol] + H+ [cytosol] + 1,2-dihexadec-9-enoyl-sn-glycerol 3-phosphate [extracellular space] | several | - | - | -
Phosphatidate transport via ABC system (n-C18:0, periplasm) | ATP [cytosol] + 1,2-dioctadecanoyl-sn-glycerol 3-phosphate [cytosol] + H2O [cytosol] ⇌ Phosphate [cytosol] + ADP [cytosol] + H+ [cytosol] + 1,2-dioctadecanoyl-sn-glycerol 3-phosphate [extracellular space] | several | - | - | -
Phosphatidate transport via ABC system (n-C18:1, periplasm) | 1,2-dioctadec-11-enoyl-sn-glycerol 3-phosphate [cytosol] + ATP [cytosol] + H2O [cytosol] ⇌ Phosphate [cytosol] + ADP [cytosol] + H+ [cytosol] + 1,2-dioctadec-11-enoyl-sn-glycerol 3-phosphate [extracellular space] | several | - | - | -
Phosphatidylglycerophosphate transport via ABC system (n-C12:0, periplasm) | ATP [cytosol] + Phosphatidylglycerophosphate (didodecanoyl, n-C12:0) [cytosol] + H2O [cytosol] ⇌ Phosphate [cytosol] + ADP [cytosol] + H+ [cytosol] + Phosphatidylglycerophosphate (didodecanoyl, n-C12:0) [extracellular space] | several | - | - | -